Alanine, aspartate and glutamate metabolism in Campylobacter jejuni
Subsystem of 2572075.3 (emmamglass/Bacterial_Pathogens_GENRE_Database), a genome-scale metabolic model of Campylobacter jejuni. It holds 15 reactions and 17 genes.
The model file names no subsystems; reactions are grouped by the subsystem or pathway that their identifiers have in BiGG, VMH, KEGG or MetaCyc, so a group may be only a fragment of its pathway.
The model names genes by KEGG entries, such as cjj:CJJ81176_1495. These are probably homologs, not this organism's own genes.

- 2 H2O + NADP + 1-Pyrroline-5-carboxylate ⇌ NADPH + L-Glutamate + H+ in the cytosol. (S)-1-Pyrroline-5-Carboxylate:Nadp+ Oxidoreductase (EC 1.5.1.12), encoded by cjj:CJJ81176_1495.
- D-fructose-6-phosphate + L-Glutamine ⇌ D-Glucosamine phosphate + L-Glutamate in the cytosol. Glucosamine--Fructose-6-Phosphate Aminotransferase (Isomerizing) (EC 2.6.1.16), encoded by cje:Cj1366c or plz:S4054249_18540 or bav:BAV0087.
- 2-Oxoglutarate + L-Aspartate ⇌ Oxaloacetate + L-Glutamate in the cytosol. 2-oxoglutarate-glutamate aminotransferase (EC 2.6.1.1), encoded by cjer:H730_04675.
- NADP + 2 L-Glutamate ⇌ NADPH + 2-Oxoglutarate + L-Glutamine + H+ in the cytosol. GOGAT (EC 1.4.1.13), encoded by cjw:PJ18_00035 or cjp:A911_00040.
- H2O + NADP + L-Glutamate ⇌ NADPH + NH3 + 2-Oxoglutarate + H+ in the cytosol. Glutamate Dehydrogenase 2 (EC 1.4.1.3, 1.4.1.4), encoded by cjw:PJ18_00035 or cjp:A911_00040.
- H2O + L-Glutamine → NH3 + L-Glutamate in the cytosol. GLUN (EC 3.5.1.2, 3.5.1.38, 6.3.5.4), encoded by cje:Cj1494c or haxi:HAALTHF_04080n or cjp:A911_01345.
- 2 H2O + NAD + 1-Pyrroline-5-carboxylate ⇌ NADH + L-Glutamate + H+ in the cytosol. 1-Pyrroline-5-Carboxylate Dehydrogenase (EC 1.5.1.12), encoded by cjj:CJJ81176_1495.
- ATP + NH3 + L-Glutamate → ADP + Phosphate + L-Glutamine + H+ in the cytosol. Glutamate-Ammonia Ligase (EC 6.3.1.2), encoded by cje:Cj0699c.
- H2O + ATP + L-Aspartate + L-Glutamine → PPi + AMP + L-Glutamate + 2 H+ + L-Asparagine in the cytosol. L-aspartate:L-glutamine amido-ligase (AMP-forming) (EC 6.3.5.4), no gene assigned.
- L-Asparagine + H2O → NH3 + L-Aspartate in the cytosol. ASNN (EC 3.5.1.1, 3.5.1.38), encoded by cji:CJSA_0029.
- L-Aspartate ⇌ NH3 + Fumarate in the cytosol. L-Aspartate ammonia-lyase (EC 3.5.1.38, 4.3.1.1), encoded by cje:Cj0087 or caby:Cabys_2095.
- L-Argininosuccinate ⇌ L-Arginine + Fumarate in the cytosol. 2-(Nomega-L-arginino)succinate arginine-lyase (fumarate-forming) (EC 4.3.2.1), encoded by cjl:PJ17_04495.
- L-Aspartate ⇌ D-Aspartate in the cytosol. Aspartate Racemase (EC 5.1.1.13), encoded by cjb:BN148_0085c.
- Citrulline + ATP + L-Aspartate → PPi + AMP + 2 H+ + L-Argininosuccinate in the cytosol. ARGSS (EC 6.3.4.5), encoded by cjj:CJJ81176_0692.
- ATP + NH3 + L-Aspartate → PPi + AMP + 2 H+ + L-Asparagine in the cytosol. L-Aspartate:ammonia ligase (AMP-forming) (EC 6.3.1.1, 6.3.5.4), no gene assigned.

Genes: cje:Cj1366c, plz:S4054249_18540, bav:BAV0087, cje:Cj1494c, haxi:HAALTHF_04080n, cjp:A911_01345, cjer:H730_04675, cji:CJSA_0029, cjw:PJ18_00035, cjp:A911_00040, cje:Cj0087, caby:Cabys_2095, cjb:BN148_0085c, cjj:CJJ81176_1495, cje:Cj0699c, cjl:PJ17_04495, cjj:CJJ81176_0692